AGORA2 Kingella denitrificans isolate GC77: Lipopolysaccharide biosynthesis
Organism: Kingella denitrificans isolate GC77
30 reactions and 16 genes.
Reactions are grouped by the subsystem they have in other AGORA2 strains.

- D-Arabinose 5-phosphate + H2O + Phosphoenolpyruvate <-> 3-Deoxy-D-manno-octulosonate 8-phosphate + phosphate in the cytoplasm. 3-deoxy-D-manno-octulosonic-acid 8-phosphate synthease, reversible (EC 2.5.1.55), encoded by CJZ77_RS04060. MetaNetX MNXR3176.
- H2O + 3-Deoxy-D-manno-octulosonate 8-phosphate -> 3-Deoxy-D-manno-2-octulosonate + phosphate in the cytoplasm. 3-deoxy-manno-octulosonate-8-phosphatase (EC 3.1.3.45), encoded by CJZ77_RS08075. MetaNetX MNXR3175.
- CTP + 3-Deoxy-D-manno-2-octulosonate -> CMP-3-deoxy-D-manno-octulosonate + Diphosphate in the cytoplasm. 3-deoxy-manno-octulosonate cytidylyltransferase (EC 2.7.7.38), encoded by CJZ77_RS08065. MetaNetX MNXR69298.
- CMP-3-deoxy-D-manno-octulosonate + KDO-lipid IV(A) <-> CMP + H+ + KDO(2)-lipid IV(A) in the cytoplasm. 3-deoxy-D-manno-octulosonic acid transferase (EC 2.4.99.13), encoded by CJZ77_RS04695. MetaNetX MNXR3620.
- Dodecanoyl-ACP (n-C12:0ACP) + KDO(2)-lipid IV(A) -> acyl carrier protein + KDO(2)-lipid IV(A) with laurate in the cytoplasm. Endotoxin Synthesis (lauroyl transferase) (EC 2.3.1.-), encoded by CJZ77_RS00545 or CJZ77_RS07960. MetaNetX MNXR37169.
- KDO(2)-lipid IV(A) with laurate + Myristoyl-ACP (n-C14:0ACP) -> acyl carrier protein + KDO(2)-lipid (A) in the cytoplasm. Endotoxin Synthesis (myristoyl transferase) (EC 2.3.1.-), no gene assigned. MetaNetX MNXR26675.
- ADP-L-glycero-D-manno-heptose + KDO(2)-lipid (A) -> ADP + H+ + heptosyl-kdo2-lipidA in the cytoplasm. heptosyltransferase I (LPS core synthesis) (EC 2.4.1.-), encoded by CJZ77_RS08525. MetaNetX MNXR2941.
- ADP-L-glycero-D-manno-heptose + heptosyl-kdo2-lipidA -> ADP + H+ + heptosyl-heptosyl-kdo2-lipidA in the cytoplasm. heptosyltransferase II (LPS core synthesis) (EC 2.4.1.-), encoded by CJZ77_RS05880. MetaNetX MNXR2942.
- ATP + heptosyl-heptosyl-kdo2-lipidA -> ADP + H+ + phospho-heptosyl-heptosyl-kdo2-lipidA in the cytoplasm. LPS heptose kinase I (LPS core synthesis) (EC 2.7.1.166), no gene assigned. MetaNetX MNXR69227.
- ADP-L-glycero-D-manno-heptose + phospho-heptosyl-heptosyl-kdo2-lipidA -> ADP + H+ + heptosyl-phospho-heptosyl-heptosyl-kdo2-lipidA in the cytoplasm. heptosyltransferase III (LPS core synthesis) (EC 2.4.1.-), no gene assigned. MetaNetX MNXR83108.
- ATP + heptosyl-phospho-heptosyl-heptosyl-kdo2-lipidA -> ADP + H+ + phospho-heptosyl-phospho-heptosyl-heptosyl-kdo2-lipidA in the cytoplasm. LPS heptose kinase II (LPS core synthesis) (EC 2.7.1.167), no gene assigned. MetaNetX MNXR69228.
- CMP-3-deoxy-D-manno-octulosonate + phospho-heptosyl-phospho-heptosyl-heptosyl-kdo2-lipidA -> CMP + H+ + kdo-phospho-heptosyl-phospho-heptosyl-heptosyl-kdo2-lipidA in the cytoplasm. 3-deoxy-D-manno-octulosonic acid transferase III (LPS core biosynthesis) (EC 2.4.99.12), no gene assigned. MetaNetX MNXR69478.
- dTDP-L-rhamnose + kdo-phospho-heptosyl-phospho-heptosyl-heptosyl-kdo2-lipidA -> dTDP + H+ + inner core oligosaccharide lipid A (E coli) in the cytoplasm. rhamnosyltransferase I (LPS core biosynthesis) (EC 2.4.1.-), no gene assigned. MetaNetX MNXR94267.
- inner core oligosaccharide lipid A (E coli) + UDPglucose -> glucosyl-inner core oligosaccharide lipid A + H+ + UDP in the cytoplasm. glucosyltransferase I (LPS core synthesis) (EC 2.4.1.-), no gene assigned. MetaNetX MNXR94192.
- glucosyl-inner core oligosaccharide lipid A + UDPglucose -> galactosyl-glucosyl-inner core oligosaccharide lipid A + H+ + UDP in the cytoplasm. galactosyltransferase I (LPS core synthesis) (EC 2.4.1.-), no gene assigned. MetaNetX MNXR69104.
- galactosyl-glucosyl-inner core oligosaccharide lipid A + UDPglucose -> glucosyl-galactosyl-glucosyl-inner core oligosaccharide lipid A + H+ + UDP in the cytoplasm. glucosyltransferase II (LPS core synthesis) (EC 2.4.1.-), no gene assigned. MetaNetX MNXR69158.
- glucosyl-galactosyl-glucosyl-inner core oligosaccharide lipid A + UDPglucose -> glucosyl-glucosyl-galactosyl-glucosyl-inner core oligosaccharide lipid A + H+ + UDP in the cytoplasm. glucosyltransferase III (LPS core synthesis) (EC 2.4.1.-), no gene assigned. MetaNetX MNXR69159.
- ADP-L-glycero-D-manno-heptose + glucosyl-glucosyl-galactosyl-glucosyl-inner core oligosaccharide lipid A -> ADP + core oligosaccharide lipid A + H+ in the cytoplasm. heptosyltransferase IV (LPS core synthesis) (EC 2.4.1.56), no gene assigned. MetaNetX MNXR83109.
- CMP-3-deoxy-D-manno-octulosonate + 2,3,23-Tetrakis(beta-hydroxymyristoyl)-D-glucosaminyl-1,6-beta-D-glucosamine 1,4-bisphosphate -> CMP + H+ + KDO-lipid IV(A) in the cytoplasm. 3-deoxy-D-manno-octulosonic acid transferase (EC 2.4.99.12), encoded by CJZ77_RS04695. MetaNetX MNXR3619.
- Sedoheptulose 7-phosphate <-> D-Glycero-D-manno-heptose 7-phosphate in the cytoplasm. sedoheptulose 7-phosphate isomerase (reversible) (EC 5.3.1.-), no gene assigned. MetaNetX MNXR19002.
- ATP + D-Glycero-D-manno-heptose 7-phosphate -> ADP + D-Glycero-D-manno-heptose 1,7-bisphosphate + H+ in the cytoplasm. D-glycero-D-manno-heptose 7-phosphate kinase (EC 2.7.1.167, 2.7.7.70), no gene assigned. MetaNetX MNXR58824.
- D-Glycero-D-manno-heptose 1,7-bisphosphate + H2O -> D-Glycero-D-manno-heptose 1-phosphate + phosphate in the cytoplasm. D-glycero-D-manno-heptose 1,7-bisphosphate phosphatase (EC 3.1.3.82, 3.1.3.83), encoded by CJZ77_RS01785. MetaNetX MNXR2786.
- ATP + D-Glycero-D-manno-heptose 1-phosphate + H+ -> ADP-D-glycero-D-manno-heptose + Diphosphate in the cytoplasm. D-glycero-D-manno-hepose 1-phosphate adenyltransferase (EC 2.7.1.167, 2.7.7.70), no gene assigned. MetaNetX MNXR74523.
- ADP-D-glycero-D-manno-heptose -> ADP-L-glycero-D-manno-heptose in the cytoplasm. ADP-D-glycero-D-manno-heptose epimerase (EC 5.1.3.20), no gene assigned. MetaNetX MNXR74422.
- dTDP-4-dehydro-6-deoxy-L-mannose(2-) + H+ + NADPH <-> dTDP-L-rhamnose + NADP+ in the cytoplasm. dTDP-4-dehydrorhamnose reductase, reversible (EC 1.1.1.133), encoded by CJZ77_RS00665 or CJZ77_RS01600. MetaNetX MNXR69950.
- H2O + UDP-3-O-(3-hydroxytetradecanoyl)-N-acetylglucosamine -> Acetate + UDP-3-O-(3-hydroxytetradecanoyl)-D-glucosamine in the cytoplasm. UDP-3-O-acetylglucosamine deacetylase (EC 3.5.1.108), encoded by CJZ77_RS08645. MetaNetX MNXR56025.
- (R)-3-Hydroxytetradecanoyl-[acyl-carrier protein] + UDP-3-O-(3-hydroxytetradecanoyl)-D-glucosamine -> acyl carrier protein + H+ + UDP-2,3-bis(3-hydroxytetradecanoyl)glucosamine in the cytoplasm. UDP-3-O-(3-hydroxymyristoyl)glucosamine acyltransferase (EC 2.3.1.191), encoded by CJZ77_RS04730. MetaNetX MNXR38093.
- 2,3-Bis(3-hydroxytetradecanoyl)-beta-D-glucosaminyl 1-phosphate + UDP-2,3-bis(3-hydroxytetradecanoyl)glucosamine -> H+ + Lipid A Disaccharide + UDP in the cytoplasm. Lipid A disaccaride synthase (EC 2.4.1.182), encoded by CJZ77_RS10095. MetaNetX MNXR55674.
- ATP + Lipid A Disaccharide -> ADP + H+ + 2,3,23-Tetrakis(beta-hydroxymyristoyl)-D-glucosaminyl-1,6-beta-D-glucosamine 1,4-bisphosphate in the cytoplasm. Tetraacyldisaccharide 4kinase (EC 2.7.1.130), encoded by CJZ77_RS02565. MetaNetX MNXR5010.
- H2O + UDP-2,3-bis(3-hydroxytetradecanoyl)glucosamine -> 2 H+ + 2,3-Bis(3-hydroxytetradecanoyl)-beta-D-glucosaminyl 1-phosphate + UMP in the cytoplasm. UDP-sugar hydrolase (EC 3.6.1.45), encoded by CJZ77_RS01400. MetaNetX MNXR5314.

Genes: CJZ77_RS04695, CJZ77_RS00545, CJZ77_RS07960, CJZ77_RS01785, CJZ77_RS08525, CJZ77_RS05880, CJZ77_RS08065, CJZ77_RS08075, CJZ77_RS04060, CJZ77_RS10095, CJZ77_RS00665, CJZ77_RS01600, CJZ77_RS02565, CJZ77_RS04730, CJZ77_RS08645, CJZ77_RS01400